# Nonribosomal peptide structures - Bordetella pertussis Tohama I
KEGG pathway bpe01054
Organism: Bordetella pertussis Tohama I (Prokaryotes > Bacteria > Betaproteobacteria > Bordetella)
The steps and any description are KEGG's general ones. This genome's genes are matched to them by orthology.
Class: Metabolism > Metabolism of terpenoids and polyketides

Genes:
  BP0053: putative aspartate/glutamate racemase [K01779; EC 5.1.1.13]
